Glycine, serine and threonine metabolism in Slackia exigua ATCC 700122
Subsystem of . (ModelSEED/MicrobiomeNotebooks), a genome-scale metabolic model of Slackia exigua ATCC 700122. It holds 15 reactions and 15 genes.
The model file names no subsystems; reactions are grouped by the subsystem or pathway that their identifiers have in BiGG, VMH, KEGG or MetaCyc, so a group may be only a fragment of its pathway.

reaction | equation | compartment | EC | gene rule | PMID
rxn00337_c0: ATP:L-aspartate 4-phosphotransferase | ATP + L-Aspartate <-> ADP + 4-Phospho-L-aspartate | cytosol | 2.7.2.4 | BMFKAM_05150 | -
rxn01643_c0: L-Aspartate-4-semialdehyde:NADP+ oxidoreductase (phosphorylating) | NADPH + H+ + 4-Phospho-L-aspartate -> NADP + Phosphate + L-Aspartate4-semialdehyde | cytosol | 1.2.1.11 | BMFKAM_05145 | -
rxn01301_c0: L-Homoserine:NAD+ oxidoreductase | NAD + L-Homoserine <-> NADH + H+ + L-Aspartate4-semialdehyde | cytosol | 1.1.1.3 | BMFKAM_00680 | -
rxn01302_c0: L-Homoserine:NADP+ oxidoreductase | NADP + L-Homoserine <-> NADPH + H+ + L-Aspartate4-semialdehyde | cytosol | 1.1.1.3 | BMFKAM_00680 | -
rxn00692_c0: 5,10-Methylenetetrahydrofolate:glycine hydroxymethyltransferase | H2O + Glycine + 5-10-Methylenetetrahydrofolate <-> L-Serine + Tetrahydrofolate | cytosol | 2.1.2.1 | BMFKAM_07330 | -
rxn00165_c0: L-serine ammonia-lyase | L-Serine -> NH3 + Pyruvate | cytosol | 4.2.1.13, 4.3.1.17, 4.3.1.19 | BMFKAM_00655 or (BMFKAM_05245 and BMFKAM_05245) | -
rxn01964_c0: L-serine hydro-lyase [adding 1-C-(indol-3-yl)glycerol 3-phosphate; L-tryptophan and glyceraldehyde-3-phosphate-forming] | L-Serine + Indoleglycerol phosphate -> H2O + L-Tryptophan + Glyceraldehyde3-phosphate | cytosol | 4.2.1.20 | BMFKAM_07765 | -
rxn01300_c0: ATP:L-homoserine O-phosphotransferase | ATP + L-Homoserine -> ADP + H+ + O-Phospho-L-homoserine | cytosol | 2.7.1.39 | BMFKAM_05160 | -
rxn01069_c0: O-phospho-L-homoserine phosphate-lyase (adding water;L-threonine-forming) | H2O + O-Phospho-L-homoserine -> Phosphate + L-Threonine | cytosol | 4.2.3.1, 4.2.99.2 | BMFKAM_05155 | -
rxn00737_c0: L-threonine ammonia-lyase (2-oxobutanoate-forming) | L-Threonine -> NH3 + 2-Oxobutyrate | cytosol | 4.3.1.19 | BMFKAM_00655 | -
rxn00420_c0: O-phospho-L-serine phosphohydrolase | H2O + phosphoserine -> Phosphate + L-Serine | cytosol | 3.1.3.3 | BMFKAM_06280 | -
rxn10770_c0: choline dehydrogenase | NAD + Choline <-> NADH + H+ + Betaine aldehyde | cytosol | 1.1.1.1 | BMFKAM_03330 or BMFKAM_03410 or BMFKAM_06345 or BMFKAM_06420 | -
rxn05909_c0: L-serine hydro-lyase (adding hydrogen sulfide, L-cysteine-forming) | H2O + L-Cysteine -> L-Serine + H+ + H2S | cytosol | 4.2.1.22 | - | -
rxn01102_c0: ATP:(R)-glycerate 3-phosphotransferase | ATP + Glycerate -> ADP + H+ + 3-Phosphoglycerate | cytosol | 2.7.1.31 | BMFKAM_03345 | -
rxn01099_c0: D-Glycerate-3-phosphate phosphohydrolase | H2O + 3-Phosphoglycerate -> Phosphate + Glycerate | cytosol | 3.1.3.38 | - | -